# Cationic antimicrobial peptide (CAMP) resistance - Mycobacterium tuberculosis EAI5
KEGG pathway mtx01503
Organism: Mycobacterium tuberculosis EAI5 (Prokaryotes > Bacteria > Actinomycetota > Mycobacterium)
Projected from a reference pathway through KEGG orthologs, so not all of it need apply to this organism.
Class: Human Diseases > Drug resistance: antimicrobial

Genes:
M943_19100: N-acetylmuramoyl-L-alanine amidase [K01448; EC 3.5.1.28]
M943_20080: N-acetylmuramoyl-L-alanine amidase [K01448; EC 3.5.1.28]
M943_06395: serine protease [K04771; EC 3.4.21.107]
M943_00075: peptidyl-prolyl cis-trans isomerase [K03767; EC 5.2.1.8]
